One subsystem of bin_26_metaspades (gzampieri/coco_paper), a genome-scale metabolic model of an organism or community that the file does not name: 6 reactions and 3 genes.
The model file names no subsystems; reactions are grouped by the subsystem or pathway that their identifiers have in BiGG, VMH, KEGG or MetaCyc, so a group may be only a fragment of its pathway.

1. 2 Methylprop 2 enoyl CoA  2 Methylbut 2 enoyl CoA, EC 4.2.1.17
   H2O + Trans-2-Methylbut-2-enoyl-CoA <-> (S)-3-Hydroxy-2-methylbutyryl-CoA  (cytosol)

2. 3 hydroxyacyl CoA dehydrogenase  2 Methylacetoacetyl CoA, EC 1.1.1.35
   NAD+ + (S)-3-Hydroxy-2-methylbutyryl-CoA <-> H+ + NADH + 2-Methyl-3-acetoacetyl-CoA  (cytosol)

3. 2-Methylacetyl-CoA thiolase, EC 2.3.1.9
   CoA + 2-Methyl-3-acetoacetyl-CoA -> Acetyl-CoA + Propanoyl-CoA  (cytosol)
   Genes: bin_26_metaspades__1_3

4. 2-oxoisovalerate dehydrogenase (acylating; 4-methyl-2-oxopentaoate), EC 1.2.1.25
   4-Methyl-2-oxopentanoate + CoA + NAD+ -> CO2 + NADH + Isovaleryl-CoA  (cytosol)
   Genes: bin_26_metaspades__2_171 or (bin_26_metaspades__2_166 and bin_26_metaspades__2_171)

5. 2-oxoisovalerate dehydrogenase (acylating; 3-methyl-2-oxobutanoate), EC 1.2.1.25
   3-Methyl-2-oxobutanoate + CoA + NAD+ -> CO2 + NADH + Isobutyryl-CoA  (cytosol)
   Genes: bin_26_metaspades__2_171 or (bin_26_metaspades__2_166 and bin_26_metaspades__2_171)

6. 2-oxoisovalerate dehydrogenase (acylating; 3-methyl-2-oxopentanoate), EC 1.2.1.25
   (S)-3-Methyl-2-oxopentanoate + CoA + NAD+ -> CO2 + NADH + 2-Methylbutanoyl-CoA  (cytosol)
   Genes: bin_26_metaspades__2_171 or (bin_26_metaspades__2_166 and bin_26_metaspades__2_171)

Subsystem: Valine, leucine and isoleucine degradation